One subsystem of AGORA2 Escherichia coli KTE185, a genome-scale metabolic model of Escherichia coli KTE185, version 2.01: 204 reactions and 72 genes (part 1 of 2).

- 2-Acyl-1-(1-Alkenyl)-Sn-Glycero-3-Phosphate + Water ⇌ 1-Alkenyl-2-acylglycerol + 2 proton + hydrogenphosphate in the cytosol. 2-Acyl-1-(1-alkenyl)-sn-glycero-3-phosphate hydrolase, encoded by WP_001350296.1.
- 1-Alkenyl-2-acylglycerol + CDPcholine ⇌ Choline plasmalogen + CMP + proton in the cytosol. CDPcholine:1-alkenyl-2-acylglycerol cholinephosphotransferase, encoded by WP_001297350.1.
- 1-alkyl-sn-glycerol 3-phosphate(1-) + Acetyl-CoA + proton ⇌ 2-Acetyl-1-alkyl-sn-glycero-3-phosphate + Coenzyme A in the cytosol. Acetyl-CoA:1-alkyl-sn-glycero-3-phosphate 2-O-acetyltransferase, encoded by WP_001682939.1 or A13G_RS13560.
- 14-methyl-hexa-decanoyl-ACP + Coenzyme A ⇌ acyl carrier protein + fa12coa,Anteiso-C17:0 CoA Anteisoheptadecanoyl-CoA in the cytosol. 14-methyl-hexa-decanoyl-ACP[acyl-carrier-protein] transferase (EC 2.3.1.180), encoded by A13G_RS16515.
- 2-methylbutanoyl-CoA(4-) + acyl carrier protein ⇌ 2-methylbutanoyl-ACP,2-methylbutyryl-ACP + Coenzyme A in the cytosol. 2-methylbutanoyl-CoA[acyl-carrier-protein] transferase (EC 2.3.1.180), encoded by A13G_RS16515.
- 12-methyl-tetra-decanoyl-ACP + Coenzyme A ⇌ acyl carrier protein + fa4coa,Anteiso-C15:0 CoA Anteisopentadecanoyl-CoA in the cytosol. 12-methyl-tetra-decanoyl-ACP[acyl-carrier-protein] transferase (EC 2.3.1.180), encoded by A13G_RS16515.
- acyl carrier protein + isobutyryl-CoA(4-) ⇌ 2-methylpropionyl-ACP,isobutyryl-ACP + Coenzyme A in the cytosol. 2-methylpropionyl-CoA[acyl-carrier-protein] transferase (EC 2.3.1.180), encoded by A13G_RS16515.
- 14-methyl-pentadecanoyl-ACP + Coenzyme A ⇌ acyl carrier protein + fa6coa,Iso-C16:0 CoA Isohexadecanoyl-CoA in the cytosol. 14-methyl-pentadecanoyl-ACP[acyl-carrier-protein] transferase (EC 2.3.1.180), encoded by A13G_RS16515.
- 15-methyl-hexa-decanoyl-ACP + Coenzyme A ⇌ acyl carrier protein + fa11coa, Iso-C17:0 CoA Isoheptadecanoyl-CoA in the cytosol. 15-methyl-hexa-decanoyl-ACP[acyl-carrier-protein] transferase (EC 2.3.1.180), encoded by A13G_RS16515.
- 13-methyl-tetra-decanoyl-ACP + Coenzyme A ⇌ acyl carrier protein + fa3coa,Iso-C15:0 CoA Isopentadecanoyl-CoA in the cytosol. 13-methyl-tetra-decanoyl-ACP[acyl-carrier-protein] transferase (EC 2.3.1.180), encoded by A13G_RS16515.
- 12-methyl-tridecanoyl-ACP + Coenzyme A ⇌ acyl carrier protein + fa1coa,Iso-C14:0 CoA Isotetradecanoyl-CoA in the cytosol. 12-methyl-tridecanoyl-ACP[acyl-carrier-protein] transferase (EC 2.3.1.180), encoded by A13G_RS16515.
- acyl carrier protein + Isovaleryl-CoA ⇌ 3-methylbutanoyl-ACP,isovaleryl-ACP + Coenzyme A in the cytosol. 3-methylbutanoyl-CoA[acyl-carrier-protein] transferase (EC 2.3.1.180), encoded by A13G_RS16515.
- Coenzyme A + Palmitoyl-ACP (n-C16:0ACP) ⇌ acyl carrier protein + Palmitoyl-CoA (n-C16:0CoA) in the cytosol. hexadecanoyl-ACP[acyl-carrier-protein] transferase (EC 2.3.1.180), encoded by A13G_RS16515.
- Coenzyme A + Octadecanoyl-ACP (n-C18:0ACP) ⇌ acyl carrier protein + Stearoyl-CoA (n-C18:0CoA) in the cytosol. stearyl-ACP[acyl-carrier-protein] transferase (EC 2.3.1.180), encoded by A13G_RS16515.
- Coenzyme A + Myristoyl-ACP (n-C14:0ACP) ⇌ acyl carrier protein + Tetradecanoyl-CoA (n-C14:0CoA) in the cytosol. tetradecanoyl-ACP[acyl-carrier-protein] transferase (EC 2.3.1.180), encoded by A13G_RS16515.
- 1-tetradecanoyl-sn-glycerol 3-phosphate + Tetradecanoyl-CoA (n-C14:0CoA) → Coenzyme A + 1,2-ditetradecanoyl-sn-glycerol 3-phosphate in the cytosol. myristoyl-1-acylglycerol-3-phosphate O-acyltransferase (EC 2.3.1.51), encoded by A13G_RS06340 or WP_000965712.1 or WP_001443202.1.
- CTP + proton + 1,2-ditetradecanoyl-sn-glycerol 3-phosphate → CDP-1,2-ditetradecanoylglycerol + Diphosphate in the cytosol. CDP-diacylglycerol synthetase (n-C14:0) (EC 2.7.7.41), encoded by WP_000922440.1 or A13G_RS21225.
- CDP-1,2-ditetradecanoylglycerol + Water → CMP + 2 proton + 1,2-ditetradecanoyl-sn-glycerol 3-phosphate in the cytosol. CDP-Diacylglycerol pyrophostatase (n-C14:0) (EC 3.6.1.26), encoded by A13G_RS01515 or WP_001298413.1.
- CDP-1,2-ditetradecanoylglycerol + Glycerol 3-phosphate → CMP + proton + Phosphatidylglycerophosphate (ditetradecanoyl, n-C14:0) in the cytosol. Phosphatidylglycerol synthase (n-C14:0) (EC 2.7.8.5), encoded by WP_001160187.1 or A13G_RS12795.
- Water + Phosphatidylglycerophosphate (ditetradecanoyl, n-C14:0) → Phosphatidylglycerol (ditetradecanoyl, n-C14:0) + hydrogenphosphate in the cytosol. phosphatidylglycerol phosphate phosphatase (n-C14:0) (EC 3.1.3.27), encoded by (WP_001682645.1 or A13G_RS20150) or (WP_001256554.1 or A13G_RS15335).
- 2 Phosphatidylglycerol (ditetradecanoyl, n-C14:0) ⇌ cardiolipin (tetratetradecanoyl, n-C14:0) + Glycerol in the cytosol. myristoyl-cardiolipin synthase (EC 2.7.8.-), encoded by A13G_RS18650 or A13G_RS15485.
- 2 Phosphatidylglycerol (dihexadecanoyl, n-C16:0) ⇌ cardiolipin (tetrahexadecanoyl, n-C16:0) + Glycerol in the cytosol. palmitoyl-cardiolipin synthase (EC 2.7.8.-), encoded by A13G_RS15485 or A13G_RS18650.
- 2 Phosphatidylglycerol (dioctadecanoyl, n-C18:0) ⇌ cardiolipin (tetraoctadecanoyl, n-C18:0) + Glycerol in the cytosol. stearoyl-cardiolipin synthase (EC 2.7.8.-), encoded by A13G_RS15485 or A13G_RS18650.
- 2 Phosphatidylglycerol (12-methyl-tetradecanoyl, anteiso-C15) ⇌ cardiolipin (12-methyl-tetradecanoyl, anteiso-C15) + Glycerol in the cytosol. anteisopentadecanoyl-cardiolipin synthase (EC 2.7.8.-), encoded by A13G_RS15485 or A13G_RS18650.
- 2 Phosphatidylglycerol (14-methyl-hexadecanoyl, anteiso-C17) ⇌ cardiolipin (14-methyl-hexadecanoyl, anteiso-C17) + Glycerol in the cytosol. anteisoheptadecanoyl-cardiolipin synthase (EC 2.7.8.-), encoded by A13G_RS18650 or A13G_RS15485.
- 2 Phosphatidylglycerol (12-methyltridecanoyl, iso-C14) ⇌ cardiolipin (12-methyl-tridecanoyl, iso-C14) + Glycerol in the cytosol. isotetradecanoyl-cardiolipin synthase (EC 2.7.8.-), encoded by A13G_RS18650 or A13G_RS15485.
- 2 Phosphatidylglycerol (13-methyltetradecanoyl, iso-C15) ⇌ cardiolipin (13-methyl-tetradecanoyl, iso-C15) + Glycerol in the cytosol. isopentadecanoyl-cardiolipin synthase (EC 2.7.8.-), encoded by A13G_RS15485 or A13G_RS18650.
- 2 Phosphatidylglycerol (14-methylpentadecanoyl, iso-C16) ⇌ cardiolipin (14-methyl-pentadecanoyl, iso-C16) + Glycerol in the cytosol. isohexadecanoyl-cardiolipin synthase (EC 2.7.8.-), encoded by A13G_RS15485 or A13G_RS18650.
- 2 Phosphatidylglycerol (15-methyl-hexadecanoyl, iso-C17) ⇌ cardiolipin (15-methyl-hexadecanoyl, iso-C17) + Glycerol in the cytosol. isoheptadecanoyl-cardiolipin synthase (EC 2.7.8.-), encoded by A13G_RS18650 or A13G_RS15485.
- Glycerol + Nicotinamide adenine dinucleotide → glycerone + proton + Nicotinamide adenine dinucleotide - reduced in the cytosol. Glycerol dehydrogenase (EC 1.1.1.6), encoded by (WP_000374009.1 or A13G_RS01675 or A13G_RS22530 or A13G_RS19425 or WP_000357816.1) or (WP_000357816.1 or A13G_RS19425 or A13G_RS22530 or A13G_RS01675 or WP_000374009.1).
- ATP + Glycerol → ADP + Glycerol 3-phosphate + proton in the cytosol. Glycerol Kinase (EC 2.7.1.30), encoded by A13G_RS01555 or WP_000136788.1.
- Dodecanoyl-ACP (n-C12:0ACP) + Glycerol 3-phosphate → 1-acyl-sn-glycerol 3-phosphate(2-) + acyl carrier protein in the cytosol. glycerol-3-phosphate acyltransferase (C12:0) (EC 2.3.1.15), encoded by (A13G_RS02165 or WP_001272796.1) or (A13G_RS06095 and A13G_RS16525).
- 1-acyl-sn-glycerol 3-phosphate(2-) + Dodecanoyl-ACP (n-C12:0ACP) → acyl carrier protein + 1,2-didodecanoyl-sn-glycerol 3-phosphate in the cytosol. 1-tetradecanoyl-sn-glycerol 3-phosphate O-acyltransferase (n-C12:0) (EC 2.3.1.51), encoded by WP_001443202.1 or WP_000965712.1 or A13G_RS06340.
- CTP + proton + 1,2-didodecanoyl-sn-glycerol 3-phosphate → CDP-1,2-didodecanoylglycerol + Diphosphate in the cytosol. CDP-diacylglycerol synthetase (n-C12:0) (EC 2.7.7.41), encoded by WP_000922440.1 or A13G_RS21225.
- CDP-1,2-didodecanoylglycerol + Water → CMP + 2 proton + 1,2-didodecanoyl-sn-glycerol 3-phosphate in the cytosol. CDP-Diacylglycerol pyrophostatase (n-C12:0) (EC 3.6.1.26), encoded by A13G_RS01515 or WP_001298413.1.
- CDP-1,2-didodecanoylglycerol + Glycerol 3-phosphate → CMP + proton + Phosphatidylglycerophosphate (didodecanoyl, n-C12:0) in the cytosol. Phosphatidylglycerol synthase (n-C12:0) (EC 2.7.8.5), encoded by WP_001160187.1 or A13G_RS12795.
- Water + Phosphatidylglycerophosphate (didodecanoyl, n-C12:0) → Phosphatidylglycerol (didodecanoyl, n-C12:0) + hydrogenphosphate in the cytosol. phosphatidylglycerol phosphate phosphatase (n-C14:0) (EC 3.1.3.27), encoded by (WP_001682645.1 or A13G_RS20150) or (A13G_RS15335 or WP_001256554.1).
- CDP-1,2-didodecanoylglycerol + L-serine → CMP + proton + phosphatidylserine (didodecanoyl, n-C12:0) in the cytosol. Phosphatidylserine syntase (n-C12:0) (EC 2.7.8.8), encoded by A13G_RS09070.
- proton + phosphatidylserine (didodecanoyl, n-C12:0) → Carbon dioxide + phosphatidylethanolamine (didodecanoyl, n-C12:0) in the cytosol. Phosphatidylserine decarboxylase (n-C12:0) (EC 4.1.1.65), encoded by A13G_RS23285.
- 1-acyl-sn-glycerol 3-phosphate(2-) + Water → laurate + Glycerol 3-phosphate + proton in the cytosol. Lysophospholipase L1 (2-acylglycerophosphotidate, n-C12:0) (EC 3.1.1.5), encoded by A13G_RS00275 or WP_000487668.1.
- Glycerol 3-phosphate + Myristoyl-ACP (n-C14:0ACP) → 1-tetradecanoyl-sn-glycerol 3-phosphate + acyl carrier protein in the cytosol. glycerol-3-phosphate acyltransferase (C14:0) (EC 2.3.1.15), encoded by (WP_001272796.1 or A13G_RS02165) or (A13G_RS16525 and A13G_RS06095).
- 1-tetradecanoyl-sn-glycerol 3-phosphate + Myristoyl-ACP (n-C14:0ACP) → acyl carrier protein + 1,2-ditetradecanoyl-sn-glycerol 3-phosphate in the cytosol. 1-tetradecanoyl-sn-glycerol 3-phosphate O-acyltransferase (n-C14:0) (EC 2.3.1.51), encoded by WP_001443202.1 or WP_000965712.1 or A13G_RS06340.
- 1-tetradecanoyl-sn-glycerol 3-phosphate + Water → Glycerol 3-phosphate + proton + tetradecanoate (n-C14:0) in the cytosol. Lysophospholipase L1 (2-acylglycerophosphotidate, n-C14:0) (EC 3.1.1.5), encoded by A13G_RS00275 or WP_000487668.1.
- Glycerol 3-phosphate + cis-tetradec-7-enoyl-[acyl-carrier protein] (n-C14:1) → 1-tetradec-7-enoyl-sn-glycerol 3-phosphate + acyl carrier protein in the cytosol. glycerol-3-phosphate acyltransferase (C14:1) (EC 2.3.1.15), encoded by (WP_001272796.1 or A13G_RS02165) or (A13G_RS16525 and A13G_RS06095).
- 1-tetradec-7-enoyl-sn-glycerol 3-phosphate + cis-tetradec-7-enoyl-[acyl-carrier protein] (n-C14:1) → acyl carrier protein + 1,2-ditetradec-7-enoyl-sn-glycerol 3-phosphate in the cytosol. 1-tetradec-7-enoyl-sn-glycerol 3-phosphate O-acyltransferase (n-C14:1) (EC 2.3.1.51), encoded by WP_001443202.1 or WP_000965712.1 or A13G_RS06340.
- CTP + proton + 1,2-ditetradec-7-enoyl-sn-glycerol 3-phosphate → CDP-1,2-ditetradec-7-enoylglycerol + Diphosphate in the cytosol. CDP-diacylglycerol synthetase (n-C14:1) (EC 2.7.7.41), encoded by WP_000922440.1 or A13G_RS21225.
- CDP-1,2-ditetradec-7-enoylglycerol + Water → CMP + 2 proton + 1,2-ditetradec-7-enoyl-sn-glycerol 3-phosphate in the cytosol. CDP-Diacylglycerol pyrophostatase (n-C14:1) (EC 3.6.1.26), encoded by A13G_RS01515 or WP_001298413.1.
- CDP-1,2-ditetradec-7-enoylglycerol + Glycerol 3-phosphate → CMP + proton + Phosphatidylglycerophosphate (ditetradec-7-enoyl, n-C14:1) in the cytosol. Phosphatidylglycerol synthase (n-C14:1) (EC 2.7.8.5), encoded by A13G_RS12795 or WP_001160187.1.
- Water + Phosphatidylglycerophosphate (ditetradec-7-enoyl, n-C14:1) → Phosphatidylglycerol (ditetradec-7-enoyl, n-C14:1) + hydrogenphosphate in the cytosol. phosphatidylglycerol phosphate phosphatase (n-C14:1) (EC 3.1.3.27), encoded by (A13G_RS20150 or WP_001682645.1) or (WP_001256554.1 or A13G_RS15335).
- CDP-1,2-ditetradec-7-enoylglycerol + L-serine → CMP + proton + phosphatidylserine (ditetradec-7-enoyl, n-C14:1) in the cytosol. Phosphatidylserine syntase (n-C14:1) (EC 2.7.8.8), encoded by A13G_RS09070.
- proton + phosphatidylserine (ditetradec-7-enoyl, n-C14:1) → Carbon dioxide + phosphatidylethanolamine (ditetradec-7-enoyl, n-C14:1) in the cytosol. Phosphatidylserine decarboxylase (n-C14:1) (EC 4.1.1.65), encoded by A13G_RS23285.
- 1-tetradec-7-enoyl-sn-glycerol 3-phosphate + Water → Glycerol 3-phosphate + proton + tetradecenoate (n-C14:1) in the cytosol. Lysophospholipase L1 (2-acylglycerophosphotidate, n-C14:1) (EC 3.1.1.5), encoded by WP_000487668.1 or A13G_RS00275.
- Glycerol 3-phosphate + Palmitoyl-ACP (n-C16:0ACP) → 1-hexadecanoyl-sn-glycerol 3-phosphate + acyl carrier protein in the cytosol. glycerol-3-phosphate acyltransferase (C16:0) (EC 2.3.1.15), encoded by (A13G_RS02165 or WP_001272796.1) or (A13G_RS06095 and A13G_RS16525).
- 1-hexadecanoyl-sn-glycerol 3-phosphate + Palmitoyl-CoA (n-C16:0CoA) → Coenzyme A + 1,2-dihexadecanoyl-sn-glycerol 3-phosphate in the cytosol. palmitoyl-1-acylglycerol-3-phosphate O-acyltransferase (EC 2.3.1.51), encoded by WP_001443202.1 or WP_000965712.1 or A13G_RS06340.
- CTP + proton + 1,2-dihexadecanoyl-sn-glycerol 3-phosphate → CDP-1,2-dihexadecanoylglycerol + Diphosphate in the cytosol. CDP-diacylglycerol synthetase (n-C16:0) (EC 2.7.7.41), encoded by WP_000922440.1 or A13G_RS21225.
- CDP-1,2-dihexadecanoylglycerol + Water → CMP + 2 proton + 1,2-dihexadecanoyl-sn-glycerol 3-phosphate in the cytosol. CDP-Diacylglycerol pyrophostatase (n-C16:0) (EC 3.6.1.26), encoded by WP_001298413.1 or A13G_RS01515.
- CDP-1,2-dihexadecanoylglycerol + Glycerol 3-phosphate → CMP + proton + Phosphatidylglycerophosphate (dihexadecanoyl, n-C16:0) in the cytosol. Phosphatidylglycerol synthase (n-C16:0) (EC 2.7.8.5), encoded by A13G_RS12795 or WP_001160187.1.
- Water + Phosphatidylglycerophosphate (dihexadecanoyl, n-C16:0) → Phosphatidylglycerol (dihexadecanoyl, n-C16:0) + hydrogenphosphate in the cytosol. phosphatidylglycerol phosphate phosphatase (n-C16:0) (EC 3.1.3.27), encoded by (WP_001682645.1 or A13G_RS20150) or (WP_001256554.1 or A13G_RS15335).
- CDP-1,2-dihexadecanoylglycerol + L-serine → CMP + proton + phosphatidylserine (dihexadecanoyl, n-C16:0) in the cytosol. Phosphatidylserine syntase (n-C16:0) (EC 2.7.8.8), encoded by A13G_RS09070.
- proton + phosphatidylserine (dihexadecanoyl, n-C16:0) → Carbon dioxide + phosphatidylethanolamine (dihexadecanoyl, n-C16:0) in the cytosol. Phosphatidylserine decarboxylase (n-C16:0) (EC 4.1.1.65), encoded by A13G_RS23285.
- 1-hexadecanoyl-sn-glycerol 3-phosphate + Palmitoyl-ACP (n-C16:0ACP) → acyl carrier protein + 1,2-dihexadecanoyl-sn-glycerol 3-phosphate in the cytosol. 1-hexadecanoyl-sn-glycerol 3-phosphate O-acyltransferase (n-C16:0) (EC 2.3.1.51), encoded by A13G_RS06340 or WP_001443202.1 or WP_000965712.1.
- 1-hexadecanoyl-sn-glycerol 3-phosphate + Water → Glycerol 3-phosphate + proton + Hexadecanoate (n-C16:0) in the cytosol. Lysophospholipase L1 (2-acylglycerophosphotidate, n-C16:0) (EC 3.1.1.5), encoded by WP_000487668.1 or A13G_RS00275.
- Glycerol 3-phosphate + cis-hexadec-9-enoyl-[acyl-carrier protein] (n-C16:1) → 1-hexadec-9-enoyl-sn-glycerol 3-phosphate + acyl carrier protein in the cytosol. glycerol-3-phosphate acyltransferase (C16:1) (EC 2.3.1.15), encoded by (WP_001272796.1 or A13G_RS02165) or (A13G_RS16525 and A13G_RS06095).
- 1-hexadec-9-enoyl-sn-glycerol 3-phosphate + cis-hexadec-9-enoyl-[acyl-carrier protein] (n-C16:1) → acyl carrier protein + 1,2-dihexadec-9-enoyl-sn-glycerol 3-phosphate in the cytosol. 1-hexadec-7-enoyl-sn-glycerol 3-phosphate O-acyltransferase (n-C16:1) (EC 2.3.1.51), encoded by WP_000965712.1 or WP_001443202.1 or A13G_RS06340.
- CTP + proton + 1,2-dihexadec-9-enoyl-sn-glycerol 3-phosphate → CDP-1,2-dihexadec-9-enoylglycerol + Diphosphate in the cytosol. CDP-diacylglycerol synthetase (n-C16:1) (EC 2.7.7.41), encoded by WP_000922440.1 or A13G_RS21225.
- CDP-1,2-dihexadec-9-enoylglycerol + Water → CMP + 2 proton + 1,2-dihexadec-9-enoyl-sn-glycerol 3-phosphate in the cytosol. CDP-Diacylglycerol pyrophostatase (n-C16:1) (EC 3.6.1.26), encoded by WP_001298413.1 or A13G_RS01515.
- CDP-1,2-dihexadec-9-enoylglycerol + Glycerol 3-phosphate → CMP + proton + Phosphatidylglycerophosphate (dihexadec-9-enoyl, n-C16:1) in the cytosol. Phosphatidylglycerol synthase (n-C16:1) (EC 2.7.8.5), encoded by WP_001160187.1 or A13G_RS12795.
- Water + Phosphatidylglycerophosphate (dihexadec-9-enoyl, n-C16:1) → Phosphatidylglycerol (dihexadec-9-enoyl, n-C16:1) + hydrogenphosphate in the cytosol. phosphatidylglycerol phosphate phosphatase (n-C16:1) (EC 3.1.3.27), encoded by (WP_001682645.1 or A13G_RS20150) or (WP_001256554.1 or A13G_RS15335).
- CDP-1,2-dihexadec-9-enoylglycerol + L-serine → CMP + proton + phosphatidylserine (dihexadec-9-enoyl, n-C16:1) in the cytosol. Phosphatidylserine syntase (n-C16:1) (EC 2.7.8.8), encoded by A13G_RS09070.
- proton + phosphatidylserine (dihexadec-9-enoyl, n-C16:1) → Carbon dioxide + phosphatidylethanolamine (dihexadec-9enoyl, n-C16:1) in the cytosol. Phosphatidylserine decarboxylase (n-C16:1) (EC 4.1.1.65), encoded by A13G_RS23285.
- 1-hexadec-9-enoyl-sn-glycerol 3-phosphate + Water → Glycerol 3-phosphate + proton + Hexadecenoate (n-C16:1) in the cytosol. Lysophospholipase L1 (2-acylglycerophosphotidate, n-C16:1) (EC 3.1.1.5), encoded by A13G_RS00275 or WP_000487668.1.
- Glycerol 3-phosphate + Octadecanoyl-ACP (n-C18:0ACP) → 1-octadecanoyl-sn-glycerol 3-phosphate + acyl carrier protein in the cytosol. glycerol-3-phosphate acyltransferase (C18:0) (EC 2.3.1.15), encoded by (A13G_RS02165 or WP_001272796.1) or (A13G_RS06095 and A13G_RS16525).
- 1-octadecanoyl-sn-glycerol 3-phosphate + Stearoyl-CoA (n-C18:0CoA) → Coenzyme A + 1,2-dioctadecanoyl-sn-glycerol 3-phosphate in the cytosol. stearoyl-1-acylglycerol-3-phosphate O-acyltransferase (EC 2.3.1.51), encoded by A13G_RS06340 or WP_000965712.1 or WP_001443202.1.
- CTP + proton + 1,2-dioctadecanoyl-sn-glycerol 3-phosphate → CDP-1,2-dioctadecanoylglycerol + Diphosphate in the cytosol. CDP-diacylglycerol synthetase (n-C18:0) (EC 2.7.7.41), encoded by A13G_RS21225 or WP_000922440.1.
- CDP-1,2-dioctadecanoylglycerol + Water → CMP + 2 proton + 1,2-dioctadecanoyl-sn-glycerol 3-phosphate in the cytosol. CDP-Diacylglycerol pyrophostatase (n-C18:0) (EC 3.6.1.26), encoded by A13G_RS01515 or WP_001298413.1.
- CDP-1,2-dioctadecanoylglycerol + Glycerol 3-phosphate → CMP + proton + Phosphatidylglycerophosphate (dioctadecanoyl, n-C18:0) in the cytosol. Phosphatidylglycerol synthase (n-C18:0) (EC 2.7.8.5), encoded by WP_001160187.1 or A13G_RS12795.
- Water + Phosphatidylglycerophosphate (dioctadecanoyl, n-C18:0) → Phosphatidylglycerol (dioctadecanoyl, n-C18:0) + hydrogenphosphate in the cytosol. phosphatidylglycerol phosphate phosphatase (n-C18:0) (EC 3.1.3.27), encoded by (A13G_RS20150 or WP_001682645.1) or (WP_001256554.1 or A13G_RS15335).
- CDP-1,2-dioctadecanoylglycerol + L-serine → CMP + proton + phosphatidylserine (dioctadecanoyl, n-C18:0) in the cytosol. Phosphatidylserine syntase (n-C18:0) (EC 2.7.8.8), encoded by A13G_RS09070.
- proton + phosphatidylserine (dioctadecanoyl, n-C18:0) → Carbon dioxide + phosphatidylethanolamine (dioctadecanoyl, n-C18:0) in the cytosol. Phosphatidylserine decarboxylase (n-C18:0) (EC 4.1.1.65), encoded by A13G_RS23285.
- 1-octadecanoyl-sn-glycerol 3-phosphate + Octadecanoyl-ACP (n-C18:0ACP) → acyl carrier protein + 1,2-dioctadecanoyl-sn-glycerol 3-phosphate in the cytosol. 1-octadecanoyl-sn-glycerol 3-phosphate O-acyltransferase (n-C18:0) (EC 2.3.1.51), encoded by WP_000965712.1 or WP_001443202.1 or A13G_RS06340.
- 1-octadecanoyl-sn-glycerol 3-phosphate + Water → Glycerol 3-phosphate + proton + octadecanoate (n-C18:0) in the cytosol. Lysophospholipase L1 (2-acylglycerophosphotidate, n-C18:0) (EC 3.1.1.5), encoded by A13G_RS00275 or WP_000487668.1.
- Glycerol 3-phosphate + cis-octadec-11-enoyl-[acyl-carrier protein] (n-C18:1) → 1-octadec-11-enoyl-sn-glycerol 3-phosphate + acyl carrier protein in the cytosol. glycerol-3-phosphate acyltransferase (C18:1) (EC 2.3.1.15), encoded by (A13G_RS02165 or WP_001272796.1) or (A13G_RS06095 and A13G_RS16525).
- 1-octadec-11-enoyl-sn-glycerol 3-phosphate + cis-octadec-11-enoyl-[acyl-carrier protein] (n-C18:1) → acyl carrier protein + 1,2-dioctadec-11-enoyl-sn-glycerol 3-phosphate in the cytosol. 1-octadec-7-enoyl-sn-glycerol 3-phosphate O-acyltransferase (n-C18:1) (EC 2.3.1.51), encoded by A13G_RS06340 or WP_000965712.1 or WP_001443202.1.
- CTP + proton + 1,2-dioctadec-11-enoyl-sn-glycerol 3-phosphate → CDP-1,2-dioctadec-11-enoylglycerol + Diphosphate in the cytosol. CDP-diacylglycerol synthetase (n-C18:1) (EC 2.7.7.41), encoded by A13G_RS21225 or WP_000922440.1.
- CDP-1,2-dioctadec-11-enoylglycerol + Water → CMP + 2 proton + 1,2-dioctadec-11-enoyl-sn-glycerol 3-phosphate in the cytosol. CDP-Diacylglycerol pyrophostatase (n-C18:1) (EC 3.6.1.26), encoded by WP_001298413.1 or A13G_RS01515.
- CDP-1,2-dioctadec-11-enoylglycerol + Glycerol 3-phosphate → CMP + proton + Phosphatidylglycerophosphate (dioctadec-11-enoyl, n-C18:1) in the cytosol. Phosphatidylglycerol synthase (n-C18:1) (EC 2.7.8.5), encoded by A13G_RS12795 or WP_001160187.1.
- Water + Phosphatidylglycerophosphate (dioctadec-11-enoyl, n-C18:1) → Phosphatidylglycerol (dioctadec-11-enoyl, n-C18:1) + hydrogenphosphate in the cytosol. phosphatidylglycerol phosphate phosphatase (n-C18:1) (EC 3.1.3.27), encoded by (WP_001682645.1 or A13G_RS20150) or (WP_001256554.1 or A13G_RS15335).
- CDP-1,2-dioctadec-11-enoylglycerol + L-serine → CMP + proton + phosphatidylserine (dioctadec-11-enoyl, n-C18:1) in the cytosol. Phosphatidylserine syntase (n-C18:1) (EC 2.7.8.8), encoded by A13G_RS09070.
- proton + phosphatidylserine (dioctadec-11-enoyl, n-C18:1) → Carbon dioxide + phosphatidylethanolamine (dioctadec-11-enoyl, n-C18:1) in the cytosol. Phosphatidylserine decarboxylase (n-C18:1) (EC 4.1.1.65), encoded by A13G_RS23285.
- 1-octadec-11-enoyl-sn-glycerol 3-phosphate + Water → Glycerol 3-phosphate + proton + octadecenoate (n-C18:1) in the cytosol. Lysophospholipase L1 (2-acylglycerophosphotidate, n-C18:1) (EC 3.1.1.5), encoded by A13G_RS00275 or WP_000487668.1.
- fa4coa,Anteiso-C15:0 CoA Anteisopentadecanoyl-CoA + Glycerol 3-phosphate + proton → 1-anteisopentadecanoyl-sn-glycerol 3-phosphate (12-methyl-tetradecanoyl, anteiso-C15) + Coenzyme A in the cytosol. anteisopentadecanoyl-glycerol-3-phosphate O-acyltransferase (EC 2.3.1.15), encoded by (A13G_RS02165 or WP_001272796.1) or (A13G_RS06095 and A13G_RS16525).
- 1-anteisopentadecanoyl-sn-glycerol 3-phosphate (12-methyl-tetradecanoyl, anteiso-C15) + fa4coa,Anteiso-C15:0 CoA Anteisopentadecanoyl-CoA → Coenzyme A + proton + 1,2-dianteisopentadecanoyl-sn-glycerol 3-phosphate (12-methyl-tetradecanoyl, anteiso-C15) in the cytosol. anteisopentadecanoyl-1-acylglycerol-3-phosphate O-acyltransferase (EC 2.3.1.51), encoded by A13G_RS06340 or WP_001443202.1 or WP_000965712.1.
- CTP + proton + 1,2-dianteisopentadecanoyl-sn-glycerol 3-phosphate (12-methyl-tetradecanoyl, anteiso-C15) → CDP-1,2-dianteisopentadecanoylglycerol (12-methyl-tetradecanoyl, anteiso-C15) + Diphosphate in the cytosol. anteisopentadecanoyl-phosphatidate cytidylyltransferase (EC 2.7.7.41), encoded by WP_000922440.1 or A13G_RS21225.
- CDP-1,2-dianteisopentadecanoylglycerol (12-methyl-tetradecanoyl, anteiso-C15) + Glycerol 3-phosphate → CMP + proton + Phosphatidylglycerophosphate (12-methyl-tetradecanoyl, anteiso-C15) in the cytosol. anteisopentadecanoyl-CDPdiacylglycerolsn-glycerol-3-phosphate 3-phosphatidyltransferase (EC 2.7.8.5), encoded by WP_001160187.1 or A13G_RS12795.
- Water + Phosphatidylglycerophosphate (12-methyl-tetradecanoyl, anteiso-C15) → Phosphatidylglycerol (12-methyl-tetradecanoyl, anteiso-C15) + hydrogenphosphate in the cytosol. anteisopentadecanoyl-Phosphatidylglycerophosphate phosphohydrolase (EC 3.1.3.27), encoded by (A13G_RS20150 or WP_001682645.1) or (WP_001256554.1 or A13G_RS15335).
- CDP-1,2-dianteisopentadecanoylglycerol (12-methyl-tetradecanoyl, anteiso-C15) + L-serine → CMP + proton + Phosphatidylserine (12-methyl-tetradecanoyl, anteiso-C15) in the cytosol. anteisopentadecanoyl-CDPdiacylglycerol-serine O-phosphatidyltransferase (EC 2.7.8.8), encoded by A13G_RS09070.
- proton + Phosphatidylserine (12-methyl-tetradecanoyl, anteiso-C15) → Carbon dioxide + Phosphatidylethanolamine (12-methyl-tetradecanoyl, anteiso-C15) in the cytosol. anteisopentadecanoyl-phosphatidylserine decarboxylase (EC 4.1.1.65), encoded by A13G_RS23285.
- fa12coa,Anteiso-C17:0 CoA Anteisoheptadecanoyl-CoA + Glycerol 3-phosphate → 1-anteisoheptadecanoyl-sn-glycerol 3-phosphate (14-methyl-hexadecanoyl, anteiso-C17) + Coenzyme A in the cytosol. anteisoheptadecanoyl-glycerol-3-phosphate O-acyltransferase (EC 2.3.1.15), encoded by (A13G_RS02165 or WP_001272796.1) or (A13G_RS06095 and A13G_RS16525).
- 1-anteisoheptadecanoyl-sn-glycerol 3-phosphate (14-methyl-hexadecanoyl, anteiso-C17) + fa12coa,Anteiso-C17:0 CoA Anteisoheptadecanoyl-CoA → Coenzyme A + 1,2-dianteisoheptadecanoyl-sn-glycerol 3-phosphate (14-methyl-hexadecanoyl, anteiso-C17) in the cytosol. anteisoheptadecanoyl-1-acylglycerol-3-phosphate O-acyltransferase (EC 2.3.1.51), encoded by A13G_RS06340 or WP_000965712.1 or WP_001443202.1.
- CTP + proton + 1,2-dianteisoheptadecanoyl-sn-glycerol 3-phosphate (14-methyl-hexadecanoyl, anteiso-C17) → CDP-1,2-dianteisoheptadecanoylglycerol (14-methyl-hexadecanoyl, anteiso-C17) + Diphosphate in the cytosol. anteisoheptadecanoyl-phosphatidate cytidylyltransferase (EC 2.7.7.41), encoded by A13G_RS21225 or WP_000922440.1.
- CDP-1,2-dianteisoheptadecanoylglycerol (14-methyl-hexadecanoyl, anteiso-C17) + Glycerol 3-phosphate → CMP + proton + Phosphatidylglycerophosphate (14-methyl-hexadecanoyl, anteiso-C17) in the cytosol. anteisoheptadecanoyl-CDPdiacylglycerolsn-glycerol-3-phosphate 3-phosphatidyltransferase (EC 2.7.8.5), encoded by A13G_RS12795 or WP_001160187.1.
- Water + Phosphatidylglycerophosphate (14-methyl-hexadecanoyl, anteiso-C17) → Phosphatidylglycerol (14-methyl-hexadecanoyl, anteiso-C17) + hydrogenphosphate in the cytosol. anteisoheptadecanoyl-Phosphatidylglycerophosphate phosphohydrolase (EC 3.1.3.27), encoded by (A13G_RS20150 or WP_001682645.1) or (A13G_RS15335 or WP_001256554.1).
- CDP-1,2-dianteisoheptadecanoylglycerol (14-methyl-hexadecanoyl, anteiso-C17) + L-serine → CMP + proton + Phosphatidylserine (14-methyl-hexadecanoyl, anteiso-C17) in the cytosol. anteisoheptadecanoyl-CDPdiacylglycerol-serine O-phosphatidyltransferase (EC 2.7.8.8), encoded by A13G_RS09070.
- proton + Phosphatidylserine (14-methyl-hexadecanoyl, anteiso-C17) → Carbon dioxide + Phosphatidylethanolamine (14-methyl-hexadecanoyl, anteiso-C17) in the cytosol. anteisoheptadecanoyl-phosphatidylserine decarboxylase (EC 4.1.1.65), encoded by A13G_RS23285.

Subsystem: Glycerophospholipid metabolism